Protein export - Deinococcus sp. D7000
KEGG pathway deid03060
Organism: Deinococcus sp. D7000 (Prokaryotes > Bacteria > Deinococcota > Deinococcus)
The steps and any description are KEGG's general ones. This genome's genes are matched to them by orthology.
Only part of this genome's gene assignments is listed here.
Class: Genetic Information Processing > Folding, sorting and degradation

Genes
* secA (HLB42_12120): (GenBank) preprotein translocase subunit SecA [K03070; EC 7.4.2.8]
* secE (HLB42_01100): preprotein translocase subunit SecE [K03073]
* secG (HLB42_10130): preprotein translocase subunit SecG [K03075]
* secY (HLB42_05540): preprotein translocase subunit SecY [K03076]
* lepB (HLB42_05965): (GenBank) signal peptidase I [K03100; EC 3.4.21.89]
* lepB (HLB42_10070): (GenBank) signal peptidase I [K03100; EC 3.4.21.89]
* lepB (HLB42_11850): (GenBank) signal peptidase I [K03100; EC 3.4.21.89]
* lepB (HLB42_14995): (GenBank) signal peptidase I [K03100; EC 3.4.21.89]
* lepB (HLB42_20170): (GenBank) signal peptidase I [K03100; EC 3.4.21.89]
* lspA (HLB42_00380): (GenBank) signal peptidase II [K03101; EC 3.4.23.36]
* HLB42_21140: signal peptidase II [K03101; EC 3.4.23.36]
* ffh (HLB42_08880): (GenBank) signal recognition particle protein [K03106; EC 3.6.5.4]
* ftsY (HLB42_08660): fused signal recognition particle receptor [K03110]
* tatC (HLB42_12185): sec-independent protein translocase protein TatC [K03118]
* yidC (HLB42_15655): YidC/Oxa1 family membrane protein insertase [K03217]
* secD (HLB42_10625): SecD/SecF fusion protein [K12257]
